AGORA2 Streptococcus mitis B6: Sulfur metabolism
Organism: Streptococcus mitis B6
4 reactions and 7 genes.

1. S-Alkyl-L-cysteine S-oxide alkyl-sulfenate-lyase
   S-Alkyl-L-cysteine S-oxide <-> 2-aminoacrylic acid + Alkyl sulfenate  (cytosol)
   Genes: smi_1473

2. S-Methyl-3-phospho-1-thio-D-glycerate phosphohydrolase
   H2O + S-Methyl-3-phospho-1-thio-D-glycerate <-> H+ + S-Methyl-1-thio-D-glycerate + phosphate  (cytosol)
   Genes: smi_1981

3. Thioredoxin reductase (EC 1.8.1.9)
   H+ + NADPH + Oxidized thioredoxin <-> NADP+ + Reduced thioredoxin  (cytosol)
   Genes: smi_1379 or smi_1553 or YP_003446481.1 or YP_003446655.1

4. Thiosulfate thiol sulfurtransferase
   2 Reduced glutathione + thiosulfate(2-) <-> Oxidized glutathione + Hydrogen sulfide + Sulfite  (cytosol)
   Genes: smi_1185